Lactobacillus ingluviei DSM 15946 (Tjmoutinho/Lactobacillus): Exchange and demand reactions
Organism: Limosilactobacillus ingluviei DSM 15946
82 reactions.

Boundary reactions, extracellular, both ways: H+; L-methionine R-oxide; Pb; Glycine; Salicin; Cd2+; GLUM; D-Fructose; H2O; L-Glutamate; Na+; Cu2+; Glycerol-3-phosphate; L-Arabinose; D-Mannitol; GLCN; NH3; L-Arginine; Ornithine; Fe2+; Maltose; Nicotinamide ribonucleotide; Phosphate; L-Methionine; Zn2+; D-Glucose; Sucrose; Dulcose; D-Serine; L-Serine; Xylose; D-Methionine; N-Acetyl-D-glucosamine; Butyro-betaine; Ursin; XAN; Allantoin; Riboflavin; Sorbitol; D-Alanine; Galactose; Cytosine; Mg; D-Mannose; Thiamin; L-Lysine; BET; fe3; Mn2+; Co2+; ARSENOBETAINE; L-Methionine S-oxide; Cl-; 2-Oxoglutarate; Hg2+; TRHL; HYXN; crotonobetaine; O2; Uracil; L-Glutamine; K+; CO2; 4-Hydroxybenzoate; L-Tyrosine; Ca2+; L-Isoleucine; L-Phenylalanine; L-Tryptophan; Spermidine; ocdca; L-Leucine; L-Histidine; L-Valine; Sulfate; H2S2O3; CoA; Chorismate; Heme; Folate; Oxidized glutathione.
Boundary reactions, cytosol, both ways: Biomass.